De Novo Triacylglycerol Biosynthesis TG(20:0/22:5(4Z,7Z,10Z,13Z,16Z)/22:5(7Z,10Z,13Z,16Z,19Z)) (SMP0067573, PW068583)

Organism: Mus musculus
Category: Metabolite Pathway / Metabolic
Propagated by homology from SMP0019338

Reactions
1. NADH + Dihydroxyacetone phosphate + Hydrogen Ion => NAD + Glycerol 3-phosphate; catalysed by Glycerol-3-phosphate dehydrogenase [NAD(+)], cytoplasmic (Gpd1)
2. Eicosanoyl-CoA + Glycerol 3-phosphate => Coenzyme A + LPA(20:0/0:0); catalysed by Glycerol-3-phosphate acyltransferase 1, mitochondrial (Gpam)
3. Transport: LPA(20:0/0:0) [Mitochondrial Outer Membrane] => LPA(20:0/0:0) [Endoplasmic Reticulum Membrane]
4. LPA(20:0/0:0) + Osbondoyl-CoA => Coenzyme A + PA(20:0/22:5(4Z,7Z,10Z,13Z,16Z)); catalysed by 1-acyl-sn-glycerol-3-phosphate acyltransferase beta (Agpat2)
5. Water + PA(20:0/22:5(4Z,7Z,10Z,13Z,16Z)) => DG(20:0/22:5(4Z,7Z,10Z,13Z,16Z)/0:0) + Phosphate; catalysed by Phosphatidate phosphatase LPIN1 (Lpin1)
6. Clupanodonoyl-CoA + DG(20:0/22:5(4Z,7Z,10Z,13Z,16Z)/0:0) => Coenzyme A + TG(20:0/22:5(4Z,7Z,10Z,13Z,16Z)/22:5(7Z,10Z,13Z,16Z,19Z)); catalysed by Diacylglycerol O-acyltransferase 1 (Dgat1)

Linked pathways
Glycolysis via Dihydroxyacetone phosphate

Proteins
Diacylglycerol O-acyltransferase 1 (Dgat1, Q9Z2A7); Glycerol-3-phosphate acyltransferase 1, mitochondrial (Gpam, Q61586); Phosphatidate phosphatase LPIN1 (Lpin1, Q91ZP3); 1-acyl-sn-glycerol-3-phosphate acyltransferase beta (Agpat2, Q8K3K7); Glycerol-3-phosphate dehydrogenase [NAD(+)], cytoplasmic (Gpd1, P13707)

Metabolites
Clupanodonoyl-CoA; Coenzyme A; DG(20:0/22:5(4Z,7Z,10Z,13Z,16Z)/0:0); Dihydroxyacetone phosphate; Eicosanoyl-CoA; Glycerol 3-phosphate; Hydrogen Ion; LPA(20:0/0:0); NAD; NADH; Osbondoyl-CoA; PA(20:0/22:5(4Z,7Z,10Z,13Z,16Z)); Phosphate; TG(20:0/22:5(4Z,7Z,10Z,13Z,16Z)/22:5(7Z,10Z,13Z,16Z,19Z)); Water

Summary
A triglyceride (TG, triacylglycerol, TAG, or triacylglyceride) is an ester derived from glycerol and three fatty acids. Triglycerides are the main constituents of body fat in humans and other animals, as well as vegetable fat. They are also present in the blood to enable the bidirectional transference of adipose fat and blood glucose from the liver, and are a major component of human skin oils (Wikipedia). De novo biosynthesis of triglycerides is also known as the phosphatidic acid pathway, and it is mainly associated with the liver and adipose tissue. All membrane-localized enzymes are coloured dark green in the image. First, dihydroxyacetone phosphate (or glycerone phosphate) from glycolysis is used by the cytosolic enzyme glycerol-3-phosphate dehydrogenase [NAD(+)] to synthesize sn-glycerol 3-phosphate. Second, the mitochondrial outer membrane enzyme glycerol-3-phosphate acyltransferase esterifies an acyl-group to the sn-1 position of sn-glycerol 3-phosphate to form 1-acyl-sn-glycerol 3-phosphate (lysophosphatidic acid or LPA). The next three steps are localized to the endoplasmic reticulum membrane. The enzyme 1-acyl-sn-glycerol-3-phosphate acyltransferase converts LPA into phosphatidic acid (1,2-diacyl-sn-glycerol 3-phosphate) by esterifying an acyl-group to the sn-2 position of the glycerol backbone. Next, magnesium-dependent phosphatidate phosphatase catalyzes the conversion of phosphatidic acid into diacylglycerol. Last, the enzyme diacylglycerol O-acyltransferase synthesizes triacylglycerol from diacylglycerol and a fatty acyl-CoA.

References
PMID 8944226, PMID 3027100, PMID 3755721, PMID 3015943, PMID 11792863, PMID 11138012, PMID 16141072